Transport, periplasmatic in Helicobacter pylori 98 10
Subsystem of AGORA2 Helicobacter pylori 98 10, a genome-scale metabolic model of Helicobacter pylori 98 10, version 2.01. It holds 204 reactions.
Reactions are grouped by the subsystem they have in other AGORA2 strains.

1. 7-Aminoclonazepam diffusion extracellular to periplasm (7A_CZPtex)
   7-Aminoclonazepam [extracellular] ⇌ 7-Aminoclonazepam [periplasm]

2. 7-Aminoclonazepam transport, reversible, hypothetical reaction, periplasmatic (t7ACZPpp)
   7-Aminoclonazepam [periplasm] ⇌ 7-Aminoclonazepam [cytoplasm]

3. acetoacetate diffusion extracellular to periplasm (ACACtex)
   Acetoacetate [extracellular] ⇌ Acetoacetate [periplasm]

4. Acetoacetate Transport via Proton Symport, periplasmatic (ACACt2pp)
   Acetoacetate [periplasm] + H+ [periplasm] ⇌ Acetoacetate [cytoplasm] + H+ [cytoplasm]

5. acetate diffusion extracellular to periplasm (ACtex)
   Acetate [extracellular] ⇌ Acetate [periplasm]

6. acetate transporter, periplasmatic (ACtrpp)
   Acetate [periplasm] ⇌ Acetate [cytoplasm]

7. Adenine diffusion extracellular to periplasm (ADEtex)
   Adenine [extracellular] ⇌ Adenine [periplasm]

8. Adenosylcobalamin diffusion extracellular to periplasm (ADOCBLtex)
   Adenosylcobalamin [extracellular] ⇌ Adenosylcobalamin [periplasm]

9. Adenosylcobalamin transport via ABC system, periplasmatic (ADOCBLabcpp)
   Adenosylcobalamin [periplasm] + ATP [cytoplasm] + H2O [cytoplasm] → Adenosylcobalamin [cytoplasm] + ADP [cytoplasm] + H+ [cytoplasm] + phosphate [cytoplasm]

10. 2-Oxoglutarate diffusion extracellular to periplasm (AKGtex)
   2-Oxoglutarate [extracellular] ⇌ 2-Oxoglutarate [periplasm]

11. 2-oxoglutarate reversible transport via symport, periplasmatic (AKGt2rpp)
   2-Oxoglutarate [periplasm] + H+ [periplasm] ⇌ 2-Oxoglutarate [cytoplasm] + H+ [cytoplasm]

12. L-alanyl-L-aspartate diffusion extracellular to periplasm (ALAASPtex)
   L-alanyl-L-aspartate [extracellular] ⇌ L-alanyl-L-aspartate [periplasm]

13. L-alanyl-L-aspartate transport via ABC system, periplasmatic (ALAASPabcpp)
   L-alanyl-L-aspartate [periplasm] + ATP [cytoplasm] + H2O [cytoplasm] → ADP [cytoplasm] + L-alanyl-L-aspartate [cytoplasm] + H+ [cytoplasm] + phosphate [cytoplasm]

14. L-alanyl-L-glutamine diffusion extracellular to periplasm (ALAGLNtex)
   L-alanyl-L-glutamine [extracellular] ⇌ L-alanyl-L-glutamine [periplasm]

15. L-alanyl-L-glutamine transport via ABC system, periplasmatic (ALAGLNabcpp)
   L-alanyl-L-glutamine [periplasm] + ATP [cytoplasm] + H2O [cytoplasm] → ADP [cytoplasm] + L-alanyl-L-glutamine [cytoplasm] + H+ [cytoplasm] + phosphate [cytoplasm]

16. L-alanyl-L-glutamate diffusion extracellular to periplasm (ALAGLUtex)
   L-alanyl-L-glutamate [extracellular] ⇌ L-alanyl-L-glutamate [periplasm]

17. L-alanyl-L-glutamate transport via ABC system, periplasmatic (ALAGLUabcpp)
   L-alanyl-L-glutamate [periplasm] + ATP [cytoplasm] + H2O [cytoplasm] → ADP [cytoplasm] + L-alanyl-L-glutamate [cytoplasm] + H+ [cytoplasm] + phosphate [cytoplasm]

18. L-alanylglycine diffusion extracellular to periplasm (ALAGLYtex)
   L-alanylglycine [extracellular] ⇌ L-alanylglycine [periplasm]

19. L-alanylglycine transport via ABC system, periplasmatic (ALAGLYabcpp)
   L-alanylglycine [periplasm] + ATP [cytoplasm] + H2O [cytoplasm] → ADP [cytoplasm] + L-alanylglycine [cytoplasm] + H+ [cytoplasm] + phosphate [cytoplasm]

20. L-alanyl-L-histidine diffusion extracellular to periplasm (ALAHIStex)
   L-alanyl-L-histidine [extracellular] ⇌ L-alanyl-L-histidine [periplasm]

21. L-alanyl-L-histidine transport via ABC system, periplasmatic (ALAHISabcpp)
   L-alanyl-L-histidine [periplasm] + ATP [cytoplasm] + H2O [cytoplasm] → ADP [cytoplasm] + L-alanyl-L-histidine [cytoplasm] + H+ [cytoplasm] + phosphate [cytoplasm]

22. L-alanyl-L-leucine diffusion extracellular to periplasm (ALALEUtex)
   L-alanyl-L-leucine [extracellular] ⇌ L-alanyl-L-leucine [periplasm]

23. L-alanyl-L-leucine transport via ABC system, periplasmatic (ALALEUabcpp)
   L-alanyl-L-leucine [periplasm] + ATP [cytoplasm] + H2O [cytoplasm] → ADP [cytoplasm] + L-alanyl-L-leucine [cytoplasm] + H+ [cytoplasm] + phosphate [cytoplasm]

24. L-alanyl-L-threonine diffusion extracellular to periplasm (ALATHRtex)
   L-alanyl-L-threonine [extracellular] ⇌ L-alanyl-L-threonine [periplasm]

25. L-alanyl-L-threonine transport via ABC system, periplasmatic (ALATHRabcpp)
   L-alanyl-L-threonine [periplasm] + ATP [cytoplasm] + H2O [cytoplasm] → ADP [cytoplasm] + L-alanyl-L-threonine [cytoplasm] + H+ [cytoplasm] + phosphate [cytoplasm]

26. L-alanine diffusion extracellular to periplasm (ALA_Ltex)
   L-alanine [extracellular] ⇌ L-alanine [periplasm]

27. L-Alanine Reversible Transport via Proton Symport, periplasmatic (ALAt2rpp)
   L-alanine [periplasm] + H+ [periplasm] ⇌ L-alanine [cytoplasm] + H+ [cytoplasm]

28. 7-Amino Nitrozepam diffusion extracellular to periplasm (ANZPtex)
   7-Amino Nitrozepam [extracellular] ⇌ 7-Amino Nitrozepam [periplasm]

29. 7-Amino Nitrozepam transport, reversible, hypothetical reaction, periplasmatic (tANZPpp)
   7-Amino Nitrozepam [periplasm] ⇌ 7-Amino Nitrozepam [cytoplasm]

30. L-arginine diffusion extracellular to periplasm (ARG_Ltex)
   L-arginine [extracellular] ⇌ L-arginine [periplasm]

31. L arginine transport in via proton symport, periplasmatic (ARGt2pp)
   L-arginine [periplasm] + H+ [periplasm] → L-arginine [cytoplasm] + H+ [cytoplasm]

32. L-asparagine diffusion extracellular to periplasm (ASN_Ltex)
   L-asparagine [extracellular] ⇌ L-asparagine [periplasm]

33. L-asparagine reversible transport via proton symport, periplasmatic (ASNt2rpp)
   L-asparagine [periplasm] + H+ [periplasm] ⇌ L-asparagine [cytoplasm] + H+ [cytoplasm]

34. L-aspartate diffusion extracellular to periplasm (ASP_Ltex)
   L-aspartate [extracellular] ⇌ L-aspartate [periplasm]

35. L-aspartate reversible transport via proton symport, periplasmatic (ASPt2rpp)
   L-aspartate [periplasm] + H+ [periplasm] ⇌ L-aspartate [cytoplasm] + H+ [cytoplasm]

36. Biotin diffusion extracellular to periplasm (BTNtex)
   Biotin [extracellular] ⇌ Biotin [periplasm]

37. butyrate diffusion extracellular to periplasm (BUTtex)
   Butyrate [extracellular] ⇌ Butyrate [periplasm]

38. Butyrate Transport via Proton Symport, Reversible, periplasmatic (BUTt2rpp)
   Butyrate [periplasm] + H+ [periplasm] ⇌ Butyrate [cytoplasm] + H+ [cytoplasm]

39. Benzamide transport via proton symport, periplasm (BZAMt2rpp)
   Benzamide [periplasm] + H+ [periplasm] ⇌ Benzamide [cytoplasm] + H+ [cytoplasm]

40. beta-glucuronidase reaction product export Benzoate, periplasmatic (BZtepp)
   benzoate [cytoplasm] → benzoate [periplasm]

41. benzoate diffusion extracellular to periplasm (BZtex)
   benzoate [extracellular] ⇌ benzoate [periplasm]

42. calcium(2+) diffusion extracellular to periplasm (CA2tex), EC 3.6.3.8
   calcium(2+) [extracellular] ⇌ calcium(2+) [periplasm]

43. Calcium transport via proton antiport, irreversible, periplasmatic (CAt4ipp)
   calcium(2+) [periplasm] + H+ [cytoplasm] → calcium(2+) [cytoplasm] + H+ [periplasm]

44. cadmium transport out via ABC system, periplasmatic (CD2abc1pp)
   ATP [cytoplasm] + Cadmium [cytoplasm] + H2O [cytoplasm] → ADP [cytoplasm] + Cadmium [periplasm] + H+ [cytoplasm] + phosphate [cytoplasm]

45. Cadmium diffusion extracellular to periplasm (CD2tex)
   Cadmium [extracellular] ⇌ Cadmium [periplasm]

46. L-cysteinylglycine diffusion extracellular to periplasm (CGLYtex)
   L-cysteinylglycine [extracellular] ⇌ L-cysteinylglycine [periplasm]

47. L-cysteinylglycine transport via ABC system, periplasmatic (CGLYabcpp)
   ATP [cytoplasm] + L-cysteinylglycine [periplasm] + H2O [cytoplasm] → ADP [cytoplasm] + L-cysteinylglycine [cytoplasm] + H+ [cytoplasm] + phosphate [cytoplasm]

48. Chloramphenicol diffusion extracellular to periplasm (CHLPHNCLtex)
   Chloramphenicol [extracellular] ⇌ Chloramphenicol [periplasm]

49. Chloramphenicol transport, reversible, hypothetical reaction, periplasmatic (tCAPpp)
   Chloramphenicol [periplasm] ⇌ Chloramphenicol [cytoplasm]

50. Chloride diffusion extracellular to periplasm (CLtex)
   Chloride [extracellular] ⇌ Chloride [periplasm]

51. Major Facilitator(MFS) TCDB:2.A.1.14.6, periplasmatic (r2137pp)
   Chloride [periplasm] ⇌ Chloride [cytoplasm]

52. carbon dioxide diffusion extracellular to periplasm (CO2tex)
   CO2 [extracellular] ⇌ CO2 [periplasm]

53. CO2 Transporter via Diffusion, periplasmatic (CO2tpp)
   CO2 [periplasm] ⇌ CO2 [cytoplasm]

54. Co2+ diffusion extracellular to periplasm (COBALT2tex)
   Co2+ [extracellular] ⇌ Co2+ [periplasm]

55. cobalt transport in/out via permease (no H+), periplasmatic (COBALTt5pp)
   Co2+ [cytoplasm] ⇌ Co2+ [periplasm]

56. Cu2+ diffusion extracellular to periplasm (CU2tex)
   Cu2+ [extracellular] ⇌ Cu2+ [periplasm]

57. Copper transport via ABC system, periplasmatic (Cuabcpp)
   ATP [cytoplasm] + Cu2+ [periplasm] + H2O [cytoplasm] → ADP [cytoplasm] + Cu2+ [cytoplasm] + H+ [cytoplasm] + phosphate [cytoplasm]

58. Copper export via ATPase, periplasmatic (Cut1pp)
   ATP [cytoplasm] + Cu2+ [cytoplasm] + H2O [cytoplasm] → ADP [cytoplasm] + Cu2+ [periplasm] + H+ [cytoplasm] + phosphate [cytoplasm]

59. L-cysteine diffusion extracellular to periplasm (CYS_Ltex)
   L-cysteine [extracellular] ⇌ L-cysteine [periplasm]

60. L-cysteine reversible transport via proton symport, periplasmatic (CYSt2rpp)
   L-cysteine [periplasm] + H+ [periplasm] ⇌ L-cysteine [cytoplasm] + H+ [cytoplasm]

61. Clonazepam diffusion extracellular to periplasm (CZPtex)
   Clonazepam [extracellular] ⇌ Clonazepam [periplasm]

62. Clonazepam transport, reversible, hypothetical reaction, periplasmatic (tCZPpp)
   Clonazepam [periplasm] ⇌ Clonazepam [cytoplasm]

63. Fe2+ diffusion extracellular to periplasm (FE2tex)
   Fe2+ [extracellular] ⇌ Fe2+ [periplasm]

64. iron (II) transport via ABC system, periplasmatic (FE2abcpp)
   ATP [cytoplasm] + Fe2+ [periplasm] + H2O [cytoplasm] → ADP [cytoplasm] + Fe2+ [cytoplasm] + H+ [cytoplasm] + phosphate [cytoplasm]

65. Fe3+ diffusion extracellular to periplasm (FE3tex)
   Fe3+ [extracellular] ⇌ Fe3+ [periplasm]

66. iron (III) transport via ABC system, periplasmatic (FE3abcpp), EC 3.6.3.30
   ATP [cytoplasm] + Fe3+ [periplasm] + H2O [cytoplasm] → ADP [cytoplasm] + Fe3+ [cytoplasm] + H+ [cytoplasm] + phosphate [cytoplasm]

67. Folate diffusion extracellular to periplasm (FOLtex)
   Folate [extracellular] ⇌ Folate [periplasm]

68. FOLt, periplasmatic (FOLtpp)
   Folate [periplasm] + H+ [periplasm] ⇌ Folate [cytoplasm] + H+ [cytoplasm]

69. Fumarate diffusion extracellular to periplasm (FUMtex)
   Fumarate [extracellular] ⇌ Fumarate [periplasm]

70. fumarate reversible transport via symport, periplasmatic (FUMt2rpp)
   Fumarate [periplasm] + H+ [periplasm] ⇌ Fumarate [cytoplasm] + H+ [cytoplasm]

71. D-gluconate diffusion extracellular to periplasm (GLCNtex)
   D-gluconate [extracellular] ⇌ D-gluconate [periplasm]

72. D-gluconate transport via proton symport, reversible, periplasmatic (GLCNt2rpp)
   D-gluconate [periplasm] + H+ [periplasm] ⇌ D-gluconate [cytoplasm] + H+ [cytoplasm]

73. D-glucose diffusion extracellular to periplasm (GLC_Dtex)
   D-glucose [extracellular] ⇌ D-glucose [periplasm]

74. L-glutamine diffusion extracellular to periplasm (GLN_Ltex)
   L-glutamine [extracellular] ⇌ L-glutamine [periplasm]

75. L-glutamine transport via ABC system, periplasmatic (GLNabcpp), EC 3.6.3.21
   ATP [cytoplasm] + L-glutamine [periplasm] + H2O [cytoplasm] → ADP [cytoplasm] + L-glutamine [cytoplasm] + H+ [cytoplasm] + phosphate [cytoplasm]

76. L-glutamate diffusion extracellular to periplasm (GLU_Ltex)
   L-glutamate [extracellular] ⇌ L-glutamate [periplasm]

77. Na+/glutamate symport (reversible), periplasmatic (GLUt4rpp)
   L-glutamate [periplasm] + Sodium [periplasm] ⇌ L-glutamate [cytoplasm] + Sodium [cytoplasm]

78. Glycyl-L-asparagine diffusion extracellular to periplasm (GLYASNtex)
   Glycyl-L-asparagine [extracellular] ⇌ Glycyl-L-asparagine [periplasm]

79. Glycyl-L-asparagine transport via ABC system, periplasmatic (GLYASNabcpp)
   ATP [cytoplasm] + Glycyl-L-asparagine [periplasm] + H2O [cytoplasm] → ADP [cytoplasm] + Glycyl-L-asparagine [cytoplasm] + H+ [cytoplasm] + phosphate [cytoplasm]

80. Glycyl-L-aspartate diffusion extracellular to periplasm (GLYASPtex)
   Glycyl-L-aspartate [extracellular] ⇌ Glycyl-L-aspartate [periplasm]

81. Glycyl-L-aspartate transport via ABC system, periplasmatic (GLYASPabcpp)
   ATP [cytoplasm] + Glycyl-L-aspartate [periplasm] + H2O [cytoplasm] → ADP [cytoplasm] + Glycyl-L-aspartate [cytoplasm] + H+ [cytoplasm] + phosphate [cytoplasm]

82. glycine betaine diffusion extracellular to periplasm (GLYBtex)
   glycine betaine [extracellular] ⇌ glycine betaine [periplasm]

83. Glycine betaine transport via ABC system, periplasmatic (GLYBabcpp)
   ATP [cytoplasm] + glycine betaine [periplasm] + H2O [cytoplasm] → ADP [cytoplasm] + glycine betaine [cytoplasm] + H+ [cytoplasm] + phosphate [cytoplasm]

84. Gly-Cys diffusion extracellular to periplasm (GLYCYStex)
   Gly-Cys [extracellular] ⇌ Gly-Cys [periplasm]

85. Gly-Cys ABC transporter, periplasmatic (GLYCYSabcpp)
   ATP [cytoplasm] + Gly-Cys [periplasm] + H2O [cytoplasm] → ADP [cytoplasm] + Gly-Cys [cytoplasm] + H+ [cytoplasm] + phosphate [cytoplasm]

86. Glycerol diffusion extracellular to periplasm (GLYCtex)
   Glycerol [extracellular] ⇌ Glycerol [periplasm]

87. Glycerol Transport via Channel, periplasmatic (GLYCtpp)
   Glycerol [cytoplasm] ⇌ Glycerol [periplasm]

88. Glycyl-L-glutamine diffusion extracellular to periplasm (GLYGLNtex)
   Glycyl-L-glutamine [extracellular] ⇌ Glycyl-L-glutamine [periplasm]

89. Glycyl-L-glutamine transport via ABC system, periplasmatic (GLYGLNabcpp)
   ATP [cytoplasm] + Glycyl-L-glutamine [periplasm] + H2O [cytoplasm] → ADP [cytoplasm] + Glycyl-L-glutamine [cytoplasm] + H+ [cytoplasm] + phosphate [cytoplasm]

90. Glycyl-L-glutamate diffusion extracellular to periplasm (GLYGLUtex)
   Glycyl-L-glutamate [extracellular] ⇌ Glycyl-L-glutamate [periplasm]

91. Glycyl-L-glutamate transport via ABC system, periplasmatic (GLYGLUabcpp)
   ATP [cytoplasm] + Glycyl-L-glutamate [periplasm] + H2O [cytoplasm] → ADP [cytoplasm] + Glycyl-L-glutamate [cytoplasm] + H+ [cytoplasm] + phosphate [cytoplasm]

92. Glycylleucine diffusion extracellular to periplasm (GLYLEUtex)
   Glycylleucine [extracellular] ⇌ Glycylleucine [periplasm]

93. Transport of Glycylleucine by the Apical Pept1 Amino Acid Transporters, periplasmatic (GLYLEUPEPT1tcpp)
   Glycylleucine [periplasm] + H+ [periplasm] → Glycylleucine [cytoplasm] + H+ [cytoplasm]

94. Glycyl-L-methionine diffusion extracellular to periplasm (GLYMETtex)
   Glycyl-L-methionine [extracellular] ⇌ Glycyl-L-methionine [periplasm]

95. Glycyl-L-methionine transport via ABC system, periplasmatic (GLYMETabcpp)
   ATP [cytoplasm] + Glycyl-L-methionine [periplasm] + H2O [cytoplasm] → ADP [cytoplasm] + Glycyl-L-methionine [cytoplasm] + H+ [cytoplasm] + phosphate [cytoplasm]

96. Glycylphenylalanine diffusion extracellular to periplasm (GLYPHEtex)
   Glycylphenylalanine [extracellular] ⇌ Glycylphenylalanine [periplasm]

97. Glycyl-L-phenylalanine transport via ABC system, periplasmatic (GLYPHEabcpp)
   ATP [cytoplasm] + Glycylphenylalanine [periplasm] + H2O [cytoplasm] → ADP [cytoplasm] + Glycylphenylalanine [cytoplasm] + H+ [cytoplasm] + phosphate [cytoplasm]

98. Glycylproline diffusion extracellular to periplasm (GLYPROtex)
   Glycylproline [extracellular] ⇌ Glycylproline [periplasm]

99. Glycyl-L-proline transport via ABC system, periplasmatic (GLYPROabcpp)
   ATP [cytoplasm] + Glycylproline [periplasm] + H2O [cytoplasm] → ADP [cytoplasm] + Glycylproline [cytoplasm] + H+ [cytoplasm] + phosphate [cytoplasm]

100. Glycyl-L-tyrosine diffusion extracellular to periplasm (GLYTYRtex)
   Glycyl-L-tyrosine [extracellular] ⇌ Glycyl-L-tyrosine [periplasm]

101. Glycyl-L-tyrosine transport via ABC system, periplasmatic (GLYTYRabcpp)
   ATP [cytoplasm] + Glycyl-L-tyrosine [periplasm] + H2O [cytoplasm] → ADP [cytoplasm] + Glycyl-L-tyrosine [cytoplasm] + H+ [cytoplasm] + phosphate [cytoplasm]

102. Glycine diffusion extracellular to periplasm (GLYtex)
   Glycine [extracellular] ⇌ Glycine [periplasm]

103. Water diffusion extracellular to periplasm (H2Otex)
   H2O [extracellular] ⇌ H2O [periplasm]

104. H2O Transport via Diffusion, periplasmatic (H2Otpp)
   H2O [periplasm] ⇌ H2O [cytoplasm]

105. Hydrogen sulfide diffusion extracellular to periplasm (H2Stex)
   Hydrogen sulfide [extracellular] ⇌ Hydrogen sulfide [periplasm]

106. h2s transport (diffusion), periplasmatic (H2Stpp)
   Hydrogen sulfide [periplasm] ⇌ Hydrogen sulfide [cytoplasm]

107. Mercury (Hg+2) ABC transporter, periplasmatic (HG2abcpp)
   ATP [cytoplasm] + H2O [cytoplasm] + Hg2+ [cytoplasm] → ADP [cytoplasm] + H+ [cytoplasm] + Hg2+ [periplasm] + phosphate [cytoplasm]

108. Hg2+ diffusion extracellular to periplasm (HG2tex)
   Hg2+ [extracellular] ⇌ Hg2+ [periplasm]

109. L-histidine diffusion extracellular to periplasm (HIS_Ltex)
   L-histidine [extracellular] ⇌ L-histidine [periplasm]

110. L-histidine reversible transport via proton symport, periplasmatic (HISt2rpp)
   H+ [periplasm] + L-histidine [periplasm] ⇌ H+ [cytoplasm] + L-histidine [cytoplasm]

111. Hypoxanthine diffusion extracellular to periplasm (HXANtex)
   Hypoxanthine [extracellular] ⇌ Hypoxanthine [periplasm]

112. Hypoxanthine Transport, periplasmatic (HYXNtpp)
   Hypoxanthine [periplasm] ⇌ Hypoxanthine [cytoplasm]

113. proton diffusion extracellular to periplasm (Htex)
   H+ [extracellular] ⇌ H+ [periplasm]

114. L-isoleucine diffusion extracellular to periplasm (ILE_Ltex)
   L-isoleucine [extracellular] ⇌ L-isoleucine [periplasm]

115. L-isoleucine reversible transport via proton symport, periplasmatic (ILEt2rpp)
   H+ [periplasm] + L-isoleucine [periplasm] ⇌ H+ [cytoplasm] + L-isoleucine [cytoplasm]

116. potassium diffusion extracellular to periplasm (Ktex)
   potassium [extracellular] ⇌ potassium [periplasm]

117. potassium transport via uniport reversible (facilitated diffusion), periplasmatic (Kt1rpp)
   potassium [periplasm] ⇌ potassium [cytoplasm]

118. ZN2t4, periplasmatic (ZN2t4pp)
   H+ [periplasm] + potassium [periplasm] + Zinc [cytoplasm] ⇌ H+ [cytoplasm] + potassium [cytoplasm] + Zinc [periplasm]

119. Zinc diffusion extracellular to periplasm (ZN2tex)
   Zinc [extracellular] ⇌ Zinc [periplasm]

120. L-lactate diffusion extracellular to periplasm (LAC_Ltex)
   L-lactate [extracellular] ⇌ L-lactate [periplasm]

121. L-Lactate Reversible Transport via Proton Symport, periplasmatic (L_LACt2rpp)
   H+ [periplasm] + L-lactate [periplasm] ⇌ H+ [cytoplasm] + L-lactate [cytoplasm]

122. L-leucine diffusion extracellular to periplasm (LEU_Ltex)
   L-leucine [extracellular] ⇌ L-leucine [periplasm]

123. L-leucine reversible transport via proton symport, periplasmatic (LEUt2rpp)
   H+ [periplasm] + L-leucine [periplasm] ⇌ H+ [cytoplasm] + L-leucine [cytoplasm]

124. L-lysine diffusion extracellular to periplasm (LYS_Ltex)
   L-lysine [extracellular] ⇌ L-lysine [periplasm]

125. L-lysine transport out via proton antiport reversible, periplasmatic (LYSt3rpp)
   H+ [periplasm] + L-lysine [cytoplasm] ⇌ H+ [cytoplasm] + L-lysine [periplasm]

126. (S)-malate(2-) diffusion extracellular to periplasm (MAL_Ltex)
   L-malate [extracellular] ⇌ L-malate [periplasm]

127. L-malate reversible transport via proton symport, periplasmatic (MALt2rpp)
   H+ [periplasm] + L-malate [periplasm] ⇌ H+ [cytoplasm] + L-malate [cytoplasm]

128. L-methionyl-L-alanine diffusion extracellular to periplasm (METALAtex)
   L-methionyl-L-alanine [extracellular] ⇌ L-methionyl-L-alanine [periplasm]

129. L-methionyl-L-alanine transport via ABC system, periplasmatic (METALAabcpp)
   ATP [cytoplasm] + H2O [cytoplasm] + L-methionyl-L-alanine [periplasm] → ADP [cytoplasm] + H+ [cytoplasm] + L-methionyl-L-alanine [cytoplasm] + phosphate [cytoplasm]

130. L-methionine-R-sulfoxide diffusion extracellular to periplasm (METSOX_R_Ltex)
   L-methionine-R-sulfoxide [extracellular] ⇌ L-methionine-R-sulfoxide [periplasm]

131. L-methionine R-oxide transport via ABC system, periplasmatic (METSOX2abcpp)
   ATP [cytoplasm] + H2O [cytoplasm] + L-methionine-R-sulfoxide [periplasm] → ADP [cytoplasm] + H+ [cytoplasm] + L-methionine-R-sulfoxide [cytoplasm] + phosphate [cytoplasm]

132. L-Methionine Sulfoxide diffusion extracellular to periplasm (METSOX_S_Ltex)
   L-Methionine Sulfoxide [extracellular] ⇌ L-Methionine Sulfoxide [periplasm]

133. L-methionine S-oxide transport via ABC system, periplasmatic (METSOX1abcpp)
   ATP [cytoplasm] + H2O [cytoplasm] + L-Methionine Sulfoxide [periplasm] → ADP [cytoplasm] + H+ [cytoplasm] + L-Methionine Sulfoxide [cytoplasm] + phosphate [cytoplasm]

134. D-Methionine diffusion extracellular to periplasm (MET_Dtex)
   D-Methionine [extracellular] ⇌ D-Methionine [periplasm]

135. D-methionine transport via ABC system, periplasmatic (METDabcpp)
   ATP [cytoplasm] + H2O [cytoplasm] + D-Methionine [periplasm] → ADP [cytoplasm] + H+ [cytoplasm] + D-Methionine [cytoplasm] + phosphate [cytoplasm]

136. L-methionine diffusion extracellular to periplasm (MET_Ltex)
   L-methionine [extracellular] ⇌ L-methionine [periplasm]

137. L-methionine transport via ABC system, periplasmatic (METabcpp)
   ATP [cytoplasm] + H2O [cytoplasm] + L-methionine [periplasm] → ADP [cytoplasm] + H+ [cytoplasm] + L-methionine [cytoplasm] + phosphate [cytoplasm]

138. magnesium diffusion extracellular to periplasm (MG2tex)
   magnesium [extracellular] ⇌ magnesium [periplasm]

139. magnesium transport via ABC system, periplasmatic (MG2abcpp)
   ATP [cytoplasm] + H2O [cytoplasm] + magnesium [periplasm] → ADP [cytoplasm] + H+ [cytoplasm] + magnesium [cytoplasm] + phosphate [cytoplasm]

140. magnesium transport in/out via permease (no H+), periplasmatic (MGt5pp)
   magnesium [cytoplasm] ⇌ magnesium [periplasm]

141. Menaquinone Secretion/ Uptake (Menaquinone 8), periplasmatic (MK8tpp)
   Menaquinone 8 [cytoplasm] ⇌ Menaquinone 8 [periplasm]

142. Menaquinone 8 diffusion extracellular to periplasm (MQN8tex)
   Menaquinone 8 [extracellular] ⇌ Menaquinone 8 [periplasm]

143. Mn2+ diffusion extracellular to periplasm (MN2tex)
   Mn2+ [extracellular] ⇌ Mn2+ [periplasm]

144. manganese transport in via proton symport, periplasmatic (MNt2pp)
   H+ [periplasm] + Mn2+ [periplasm] → H+ [cytoplasm] + Mn2+ [cytoplasm]

145. Sodium diffusion extracellular to periplasm (NA1tex)
   Sodium [extracellular] ⇌ Sodium [periplasm]

146. nark, periplasmatic (NARKpp)
   Nitrite [cytoplasm] → Nitrite [periplasm]

147. Nitrite diffusion extracellular to periplasm (NO2tex)
   Nitrite [extracellular] ⇌ Nitrite [periplasm]

148. Sodium Proton Antiporter (H:Na Is 1:1), periplasmatic (NAt3_1pp)
   H+ [periplasm] + Sodium [cytoplasm] ⇌ H+ [cytoplasm] + Sodium [periplasm]

149. Nicotinamide transport by proton symport reversible, periplasmatic (NCAMt2rpp)
   H+ [cytoplasm] + Nicotinamide [cytoplasm] ⇌ H+ [periplasm] + Nicotinamide [periplasm]

150. Nicotinamide diffusion extracellular to periplasm (NCAMtex)
   Nicotinamide [extracellular] ⇌ Nicotinamide [periplasm]

151. Nitrosochloramphenicol diffusion extracellular to periplasm (NCHLPHNCLtex)
   Nitrosochloramphenicol [extracellular] ⇌ Nitrosochloramphenicol [periplasm]

152. Nitrosochloramphenicol transport, reversible, hypothetical reaction, periplasmatic (tNCAPpp)
   Nitrosochloramphenicol [periplasm] ⇌ Nitrosochloramphenicol [cytoplasm]

153. Transport of Ammonium ion, periplasmatic (NH4tbpp)
   Ammonium [periplasm] ⇌ Ammonium [cytoplasm]

154. Ammonium diffusion extracellular to periplasm (NH4tex)
   Ammonium [extracellular] ⇌ Ammonium [periplasm]

155. nickel diffusion extracellular to periplasm (NI2tex)
   nickel [extracellular] ⇌ nickel [periplasm]

156. nickel transport via ABC system, periplasmatic (NIabcpp)
   ATP [cytoplasm] + H2O [cytoplasm] + nickel [periplasm] → ADP [cytoplasm] + H+ [cytoplasm] + nickel [cytoplasm] + phosphate [cytoplasm]

157. Nitrazepam, Benzalin, Neozepam diffusion extracellular to periplasm (NZPtex)
   Nitrazepam, Benzalin, Neozepam [extracellular] ⇌ Nitrazepam, Benzalin, Neozepam [periplasm]

158. Nitrazepam transport, reversible, hypothetical reaction, periplasmatic (tNZPpp)
   Nitrazepam, Benzalin, Neozepam [periplasm] ⇌ Nitrazepam, Benzalin, Neozepam [cytoplasm]

159. O2 transport in via diffusion, periplasmatic (O2t5ipp)
   O2 [periplasm] → O2 [cytoplasm]

160. O2 diffusion extracellular to periplasm (O2tex)
   O2 [extracellular] ⇌ O2 [periplasm]

161. Lead diffusion extracellular to periplasm (PBtex)
   Lead [extracellular] ⇌ Lead [periplasm]

162. Lead (Pb+2) ABC transporter, periplasmatic (PBtpp)
   ATP [cytoplasm] + H2O [cytoplasm] + Lead [cytoplasm] → ADP [cytoplasm] + H+ [cytoplasm] + Lead [periplasm] + phosphate [cytoplasm]

163. Protoheme diffusion extracellular to periplasm (PHEMEtex)
   Protoheme [extracellular] ⇌ Protoheme [periplasm]

164. Heme transport via ABC system, periplasmatic (HEMEtipp)
   ATP [cytoplasm] + H2O [cytoplasm] + Protoheme [periplasm] → ADP [cytoplasm] + H+ [cytoplasm] + Protoheme [cytoplasm] + phosphate [cytoplasm]

165. L-phenylalanine diffusion extracellular to periplasm (PHE_Ltex)
   L-phenylalanine [extracellular] ⇌ L-phenylalanine [periplasm]

166. L-phenylalanine reversible transport via proton symport, periplasmatic (PHEt2rpp)
   H+ [periplasm] + L-phenylalanine [periplasm] ⇌ H+ [cytoplasm] + L-phenylalanine [cytoplasm]

167. Pimelate diffusion extracellular to periplasm (PIMEtex)
   Pimelate [extracellular] ⇌ Pimelate [periplasm]

168. pimelate transport via diffusion, reversible, periplasmatic (PIMEtrpp)
   Pimelate [periplasm] ⇌ Pimelate [cytoplasm]

169. Transport of Orthophosphate, periplasmatic (PIt6bpp)
   H+ [periplasm] + phosphate [periplasm] ⇌ H+ [cytoplasm] + phosphate [cytoplasm]

170. hydrogenphosphate diffusion extracellular to periplasm (PItex)
   phosphate [extracellular] ⇌ phosphate [periplasm]

171. (R)-Pantothenate diffusion extracellular to periplasm (PNTO_Rtex)
   (R)-Pantothenate [extracellular] ⇌ (R)-Pantothenate [periplasm]

172. Pantothenate sodium symporter, periplasmatic (PNTOt4pp)
   Sodium [periplasm] + (R)-Pantothenate [periplasm] → Sodium [cytoplasm] + (R)-Pantothenate [cytoplasm]

173. Diphosphate export via proton symport, periplasmatic (PPIt2epp)
   H+ [cytoplasm] + Diphosphate [cytoplasm] → H+ [periplasm] + Diphosphate [periplasm]

174. Diphosphate diffusion extracellular to periplasm (PPItex)
   Diphosphate [extracellular] ⇌ Diphosphate [periplasm]

175. L-proline diffusion extracellular to periplasm (PRO_Ltex)
   L-proline [extracellular] ⇌ L-proline [periplasm]

176. Transport of Proline via Pat4, periplasmatic (PROPAT4tepp)
   L-proline [periplasm] ⇌ L-proline [cytoplasm]

177. L-proline transport via ABC system, periplasmatic (PROabcpp)
   ATP [cytoplasm] + H2O [cytoplasm] + L-proline [periplasm] → ADP [cytoplasm] + H+ [cytoplasm] + phosphate [cytoplasm] + L-proline [cytoplasm]

178. L proline transport in via proton symport, periplasmatic (PROt2pp)
   H+ [periplasm] + L-proline [periplasm] → H+ [cytoplasm] + L-proline [cytoplasm]

179. Na+/Proline-L Symporter, periplasmatic (PROt4pp)
   Sodium [periplasm] + L-proline [periplasm] → Sodium [cytoplasm] + L-proline [cytoplasm]

180. Putrescine diffusion extracellular to periplasm (PTRCtex)
   Putrescine [extracellular] ⇌ Putrescine [periplasm]

181. putrescine transport in via proton symport, periplasmatic (PTRCt2pp)
   H+ [periplasm] + Putrescine [periplasm] → H+ [cytoplasm] + Putrescine [cytoplasm]

182. Pyridoxine diffusion extracellular to periplasm (PYDXNtex)
   Pyridoxine [extracellular] ⇌ Pyridoxine [periplasm]

183. Pyridoxine transport via ECF transporter, periplasmatic (PYDXNabcpp)
   ATP [cytoplasm] + H2O [cytoplasm] + Pyridoxine [periplasm] → ADP [cytoplasm] + H+ [cytoplasm] + phosphate [cytoplasm] + Pyridoxine [cytoplasm]

184. pyruvate diffusion extracellular to periplasm (PYRtex)
   Pyruvate [extracellular] ⇌ Pyruvate [periplasm]

185. Transport of Pyruvate Reversible via Proton Symport, periplasmatic (PYRt2rpp)
   H+ [periplasm] + Pyruvate [periplasm] ⇌ H+ [cytoplasm] + Pyruvate [cytoplasm]

186. Riboflavin diffusion extracellular to periplasm (RIBFLVtex)
   Riboflavin [extracellular] ⇌ Riboflavin [periplasm]

187. riboflavin transport in via proton symport reversible, periplasmatic (RIBFLVt2rpp)
   H+ [periplasm] + Riboflavin [periplasm] ⇌ H+ [cytoplasm] + Riboflavin [cytoplasm]

188. L-serine diffusion extracellular to periplasm (SER_Ltex)
   L-serine [extracellular] ⇌ L-serine [periplasm]

189. Major Facilitator (Mfs) Tcdb:2.A.18.8.1, periplasmatic (r2471pp)
   H+ [periplasm] + L-serine [periplasm] → H+ [cytoplasm] + L-serine [cytoplasm]

190. Major Facilitator (Mfs) Tcdb:2.A.1.44.1, periplasmatic (r2526pp)
   L-serine [periplasm] ⇌ L-serine [cytoplasm]

191. sulfate diffusion extracellular to periplasm (SO4tex)
   sulfate [extracellular] ⇌ sulfate [periplasm]

192. sulfate transport in via proton symport, periplasmatic (SO4t2pp)
   H+ [periplasm] + sulfate [periplasm] ⇌ H+ [cytoplasm] + sulfate [cytoplasm]

193. Spermidine diffusion extracellular to periplasm (SPMDtex)
   Spermidine [extracellular] ⇌ Spermidine [periplasm]

194. spermidine transport via ABC system, periplasmatic (SPMDabcpp), EC 3.6.3.31
   ATP [cytoplasm] + H2O [cytoplasm] + Spermidine [periplasm] → ADP [cytoplasm] + H+ [cytoplasm] + phosphate [cytoplasm] + Spermidine [cytoplasm]

195. Succinate diffusion extracellular to periplasm (SUCCtex)
   Succinate [extracellular] ⇌ Succinate [periplasm]

196. succinate transport via proton symport, periplasmatic (SUCCt2rpp)
   H+ [periplasm] + Succinate [periplasm] ⇌ H+ [cytoplasm] + Succinate [cytoplasm]

197. Thiamin diffusion extracellular to periplasm (THMtex)
   Thiamin [extracellular] ⇌ Thiamin [periplasm]

198. Thiamine Transport in via Proton Antiport, periplasmatic (THMt3pp)
   H+ [cytoplasm] + Thiamin [periplasm] ⇌ H+ [periplasm] + Thiamin [cytoplasm]

199. Thymidine diffusion extracellular to periplasm (THYMDtex)
   Thymidine [extracellular] ⇌ Thymidine [periplasm]

200. Thymidine Transport in via Proton Symport Reversible, periplasmatic (THMDt2rpp)
   H+ [periplasm] + Thymidine [periplasm] ⇌ H+ [cytoplasm] + Thymidine [cytoplasm]

201. Urea diffusion extracellular to periplasm (UREAtex)
   Urea [extracellular] ⇌ Urea [periplasm]

202. Urea Transport via Facilitate Diffusion, periplasmatic (UREAtpp)
   Urea [periplasm] ⇌ Urea [cytoplasm]

203. L-valine diffusion extracellular to periplasm (VAL_Ltex)
   L-valine [extracellular] ⇌ L-valine [periplasm]

204. L-valine reversible transport via proton symport, periplasmatic (VALt2rpp)
   H+ [periplasm] + L-valine [periplasm] ⇌ H+ [cytoplasm] + L-valine [cytoplasm]